Histidine metabolism in Bifidobacterium psychraerophilum
Subsystem of 218140.0 (lanl/friendlyNets), a genome-scale metabolic model of Bifidobacterium psychraerophilum. It holds 11 reactions and 12 genes.
The model file names no subsystems; reactions are grouped by the subsystem or pathway that their identifiers have in BiGG, VMH, KEGG or MetaCyc, so a group may be only a fragment of its pathway.

1. 5-Amino-2-oxopentanoate:2-oxoglutarate aminotransferase (rxn02320_c0), EC 2.6.1.9
   L-histidinol-phosphate + 2-Oxoglutarate <-> imidazole acetol-phosphate + L-Glutamate  (cytosol)
   Genes: KFI82143.1 and KFI81555.1

2. N-Formyl-L-glutamate amidohydrolase (rxn00375_c0), EC 3.5.1.68
   N-Formyl-L-glutamate + H2O <-> Formate + L-Glutamate  (cytosol)
   Genes: KFI82809.1

3. 1-(5-phospho-D-ribosyl)-ATP:diphosphate phospho-alpha-D-ribosyl-transferase (rxn00789_c0), EC 2.4.2.17
   ATP + PRPP -> Phosphoribosyl-ATP + PPi + H+  (cytosol)
   Genes: KFI81134.1

4. Phosphoribosyl-ATP pyrophosphohydrolase (rxn02834_c0), EC 3.6.1.31
   H2O + Phosphoribosyl-ATP -> PPi + 2 H+ + Phosphoribosyl-AMP  (cytosol)
   Genes: KFI81133.1

5. 1-(5-phospho-D-ribosyl)-AMP 1,6-hydrolase (rxn02835_c0), EC 3.5.4.19
   Phosphoribosyl-AMP + H2O <-> phosphoribosylformiminoaicar-phosphate  (cytosol)
   Genes: KFI81127.1

6. N-(5'-Phospho-D-ribosylformimino)-5-amino-1- (5''-phospho-D-ribosyl)-4-imidazolecarboxamide ketol-isomerase (rxn03175_c0), EC 5.3.1.16
   H+ + phosphoribosylformiminoaicar-phosphate <-> phosphoribulosylformimino-AICAR-phosphate  (cytosol)
   Genes: KFI81551.1

7. Imidazole-glycerol-3-phosphate synthase (rxn03135_c0), EC 2.4.2.-, 4.1.3.-, 4.3.2.10
   L-Glutamine + phosphoribulosylformimino-AICAR-phosphate -> D-erythro-imidazol-glycerol-phosphate + L-Glutamate + 2 H+ + AICAR  (cytosol)
   Genes: KFI81126.1 or KFI81552.1

8. D-erythro-1-(Imidazol-4-yl)glycerol 3-phosphate hydro-lyase (rxn02473_c0), EC 4.2.1.19
   D-erythro-imidazol-glycerol-phosphate -> H2O + imidazole acetol-phosphate  (cytosol)
   Genes: KFI81554.1

9. L-Histidinol-phosphate phosphohydrolase (rxn02160_c0), EC 3.1.3.15
   H2O + L-histidinol-phosphate -> L-Histidinol + Phosphate  (cytosol)
   Genes: KFI81278.1

10. L-Histidinol:NAD+ oxidoreductase (rxn02159_c0), EC 1.1.1.23
   NAD + L-Histidinol <-> L-Histidinal + NADH + H+  (cytosol)
   Genes: KFI81556.1

11. L-Histidinal:NAD+ oxidoreductase (rxn00863_c0), EC 1.1.1.23
   H2O + NAD + L-Histidinal -> L-Histidine + NADH + 2 H+  (cytosol)
   Genes: KFI81556.1